Nucleotide sugar metabolism in Streptococcus agalactiae GB00929
Subsystem of AGORA2 Streptococcus agalactiae GB00929, a genome-scale metabolic model of Streptococcus agalactiae GB00929, version 2.01. It holds 4 reactions and 9 genes.

1. CDP-3,6-dideoxy-D-glucose 2-epimerase
   CDP-3,6-dideoxy-D-glucose <-> CDP-3,6-dideoxy-D-mannose  (cytosol)
   Genes: SAG0362_RS117255 or WP_000717640.1

2. Glucose-1-Phosphate Thymidylyltransferase, EC 2.7.7.24
   dTTP + D-Glucose 1-phosphate + H+ -> dTDP-glucose(2-) + Diphosphate  (cytosol)
   Genes: WP_000676113.1 or SAG0362_RS0111715

3. DTDPglucose 4, 6-Dehydratase, EC 4.2.1.46
   dTDP-glucose(2-) -> dTDP-4-dehydro-6-deoxy-alpha-D-glucose(2-) + H2O  (cytosol)
   Genes: SAG0362_RS116855 or WP_000277598.1 or SAG0362_RS115850

4. ATP:D-ribose-5-phosphate 1-phosphotransferase
   ATP + alpha-D-Ribose 5-phosphate <-> ADP + H+ + D-Ribose 1,5-bisphosphate  (cytosol)
   Genes: QOR44_RS05390 or SAG0362_RS119580